Organism: Bos taurus
Category: Metabolic
Propagated by homology from PW040117

## Description
A triglyceride (TG, triacylglycerol, TAG, or triacylglyceride) is an ester derived from glycerol and three fatty acids. Triglycerides are the main constituents of body fat in humans and other animals, as well as vegetable fat. They are also present in the blood to enable the bidirectional transference of adipose fat and blood glucose from the liver, and are a major component of human skin oils. (Wikipedia) De novo biosynthesis of triglycerides is also known as the phosphatidic acid pathway, and it is mainly associated with the liver and adipose tissue. All membrane-localized enzymes are coloured dark green in the image. First, dihydroxyacetone phosphate (or glycerone phosphate) from glycolysis is used by the cytosolic enzyme glycerol-3-phosphate dehydrogenase [NAD(+)] to synthesize sn-glycerol 3-phosphate. Second, the mitochondrial outer membrane enzyme glycerol-3-phosphate acyltransferase esterifies an acyl-group to the sn-1 position of sn-glycerol 3-phosphate to form 1-acyl-sn-glycerol 3-phosphate (lysophosphatidic acid or LPA). The next three steps are localized to the endoplasmic reticulum membrane. The enzyme 1-acyl-sn-glycerol-3-phosphate acyltransferase converts LPA into phosphatidic acid (1,2-diacyl-sn-glycerol 3-phosphate) by esterifying an acyl-group to the sn-2 position of the glycerol backbone. Next, magnesium-dependent phosphatidate phosphatase catalyzes the conversion of phosphatidic acid into diacylglycerol. Last, the enzyme diacylglycerol O-acyltransferase synthesizes triacylglycerol from diacylglycerol and a fatty acyl-CoA.

## Proteins
Glycerol-3-phosphate dehydrogenase [NAD(+)], cytoplasmic (GPD1, Q5EA88)

## Metabolites
Anteisoheneicosanoyl-CoA; Anteisopentacosanoyl-CoA; Anteisopentadecanoyl-CoA; Coenzyme A; DG(a-25:0/a-21:0/0:0); Dihydroxyacetone phosphate; Glycerol 3-phosphate; Hydrogen Ion; LysoPA(a-25:0/0:0); NAD; NADH; PA(a-25:0/a-21:0); Phosphate; TG(a-25:0/a-21:0/a-15:0); Water

## Reactions among these elements
1. Dihydroxyacetone phosphate + NADH => Glycerol 3-phosphate + NAD; catalysed by Glycerol-3-phosphate dehydrogenase [NAD(+)], cytoplasmic (GPD1)
2. Anteisopentacosanoyl-CoA + Glycerol 3-phosphate => Coenzyme A + LysoPA(a-25:0/0:0); catalysed by Glycerol-3-phosphate acyltransferase (GNPAT)
3. LysoPA(a-25:0/0:0) + Anteisoheneicosanoyl-CoA => Coenzyme A + PA(a-25:0/a-21:0); catalysed by 1-Acyl-sn-glycerol-3-phosphate acyltransferase
4. PA(a-25:0/a-21:0) + Water => DG(a-25:0/a-21:0/0:0) + Phosphate; catalysed by Phosphatidate phosphatase
5. DG(a-25:0/a-21:0/0:0) + Anteisopentadecanoyl-CoA => TG(a-25:0/a-21:0/a-15:0) + Coenzyme A; catalysed by Diacylglycerol O-acyltransferase

Pathway: De Novo Triacylglycerol Biosynthesis TG(a-25:0/a-21:0/a-15:0) (PW164987)